De Novo Triacylglycerol Biosynthesis TG(15:0/18:0/20:3(5Z,8Z,11Z)) (SMP0073581, PW074597)

Organism: Bos taurus
Category: Metabolic
Propagated by homology from PW017886

Summary
A triglyceride (TG, triacylglycerol, TAG, or triacylglyceride) is an ester derived from glycerol and three fatty acids. Triglycerides are the main constituents of body fat in humans and other animals, as well as vegetable fat. They are also present in the blood to enable the bidirectional transference of adipose fat and blood glucose from the liver, and are a major component of human skin oils (Wikipedia). De novo biosynthesis of triglycerides is also known as the phosphatidic acid pathway, and it is mainly associated with the liver and adipose tissue. All membrane-localized enzymes are coloured dark green in the image. First, dihydroxyacetone phosphate (or glycerone phosphate) from glycolysis is used by the cytosolic enzyme glycerol-3-phosphate dehydrogenase [NAD(+)] to synthesize sn-glycerol 3-phosphate. Second, the mitochondrial outer membrane enzyme glycerol-3-phosphate acyltransferase esterifies an acyl-group to the sn-1 position of sn-glycerol 3-phosphate to form 1-acyl-sn-glycerol 3-phosphate (lysophosphatidic acid or LPA). The next three steps are localized to the endoplasmic reticulum membrane. The enzyme 1-acyl-sn-glycerol-3-phosphate acyltransferase converts LPA into phosphatidic acid (1,2-diacyl-sn-glycerol 3-phosphate) by esterifying an acyl-group to the sn-2 position of the glycerol backbone. Next, magnesium-dependent phosphatidate phosphatase catalyzes the conversion of phosphatidic acid into diacylglycerol. Last, the enzyme diacylglycerol O-acyltransferase synthesizes triacylglycerol from diacylglycerol and a fatty acyl-CoA.

Reactions and transport
1. NADH + Dihydroxyacetone phosphate + Hydrogen Ion => NAD + Glycerol 3-phosphate; catalysed by Glycerol-3-phosphate dehydrogenase [NAD(+)], cytoplasmic (GPD1)
2. Pentadecanoyl-CoA + Glycerol 3-phosphate => Coenzyme A + LPA(15:0/0:0); catalysed by Dihydroxyacetone phosphate acyltransferase (GNPAT)
3. Transport: LPA(15:0/0:0) [Mitochondrial Outer Membrane] => LPA(15:0/0:0) [Endoplasmic Reticulum Membrane]
4. Stearoyl-CoA + LPA(15:0/0:0) => Coenzyme A + PA(15:0/18:0); catalysed by 1-acyl-sn-glycerol-3-phosphate acyltransferase alpha (AGPAT1)
5. PA(15:0/18:0) + Water => DG(15:0/18:0/0:0) + Phosphate; catalysed by Lipin 1 (LPIN1)
6. DG(15:0/18:0/0:0) + Meadoyl-CoA => Coenzyme A + TG(15:0/18:0/20:3(5Z,8Z,11Z)); catalysed by Diacylglycerol O-acyltransferase 1 (DGAT1)

Linked pathways
Glycolysis via Dihydroxyacetone phosphate

Proteins
Glycerol-3-phosphate dehydrogenase [NAD(+)], cytoplasmic (GPD1, Q5EA88); Dihydroxyacetone phosphate acyltransferase (GNPAT, A4IF87); Lipin 1 (LPIN1, E1BPE8); Diacylglycerol O-acyltransferase 1 (DGAT1, Q8MK44); 1-acyl-sn-glycerol-3-phosphate acyltransferase alpha (AGPAT1, Q95JH2)

Metabolites
Coenzyme A; DG(15:0/18:0/0:0); Dihydroxyacetone phosphate; Glycerol 3-phosphate; Hydrogen Ion; LPA(15:0/0:0); Meadoyl-CoA; NAD; NADH; PA(15:0/18:0); Pentadecanoyl-CoA; Phosphate; Stearoyl-CoA; TG(15:0/18:0/20:3(5Z,8Z,11Z)); Water

References
PMID 8944226